Cardiolipin Biosynthesis CL(a-13:0/i-13:0/i-24:0/i-18:0) (SMP0045893, PW046799)

Organism: Homo sapiens
Category: Disease

Summary:
Cardiolipin (CL) is an important component of the inner mitochondrial membrane where it constitutes about 20% of the total lipid composition. It is essential for the optimal function of numerous enzymes that are involved in mitochondrial energy metabolism. (Wikipedia) Cardiolipin biosynthesis occurs mainly in the mitochondria, but there also exists an alternative synthesis route for CDP-diacylglycerol that takes place in the endoplasmic reticulum. This second route may supplement this pathway. All membrane-localized enzymes are coloured dark green in the image. First, dihydroxyacetone phosphate (or glycerone phosphate) from glycolysis is used by the cytosolic enzyme glycerol-3-phosphate dehydrogenase [NAD(+)] to synthesize sn-glycerol 3-phosphate. Second, the mitochondrial outer membrane enzyme glycerol-3-phosphate acyltransferase esterifies an acyl-group to the sn-1 position of sn-glycerol 3-phosphate to form 1-acyl-sn-glycerol 3-phosphate (lysophosphatidic acid or LPA). Third, the enzyme 1-acyl-sn-glycerol-3-phosphate acyltransferase converts LPA into phosphatidic acid (PA or 1,2-diacyl-sn-glycerol 3-phosphate) by esterifying an acyl-group to the sn-2 position of the glycerol backbone. PA is then transferred to the inner mitochondrial membrane to continue cardiolipin synthesis. Fourth, magnesium-dependent phosphatidate cytidylyltransferase catalyzes the conversion of PA into CDP-diacylglycerol. Fifth, CDP-diacylglycerol--glycerol-3-phosphate 3-phosphatidyltransferase synthesizes phosphatidylglycerophosphate (PGP). Sixth, phosphatidylglycerophosphatase and protein-tyrosine phosphatase dephosphorylates PGP to form phosphatidylglycerol (PG). Last, cardiolipin synthase catalyzes the synthesis of cardiolipin by transferring a phosphatidyl group from a second CDP-diacylglycerol to PG. It requires a divalent metal cation cofactor. Newly synthesized cardiolipins undergo remodeling, a process carried out by the enzyme tafazzin. A mutated tafazzin gene disrupts this post-synthetic remodeling and causes Barth syndrome (BTHS), an X-linked human disease (PMID: 16973164). BTHS patients seem to lack acyl specificity and consequently, many potential cardiolipin species can exist (PMID: 16226238).

Proteins:
Phosphatidate cytidylyltransferase 2 (CDS2, O95674); Cardiolipin synthase (CRLS1, Q9UJA2); CDP-diacylglycerol--glycerol-3-phosphate 3-phosphatidyltransferase, mitochondrial (PGS1, Q32NB8); Glycerol-3-phosphate acyltransferase 1, mitochondrial (GPAM, Q9HCL2); Glycerol-3-phosphate dehydrogenase [NAD(+)], cytoplasmic (GPD1, P21695); Phosphatidylglycerophosphatase and protein-tyrosine phosphatase 1 (PTPMT1, Q8WUK0); 1-acyl-sn-glycerol-3-phosphate acyltransferase epsilon (AGPAT5, Q9NUQ2)

Metabolites:
Anteisotridecanoyl-CoA; CDP-DG(a-13:0/i-13:0); CDP-DG(i-24:0/i-18:0); CL(a-13:0/i-13:0/i-24:0/i-18:0); Coenzyme A; Cytidine monophosphate; Cytidine triphosphate; Dihydroxyacetone phosphate; Glycerol 3-phosphate; Hydrogen Ion; Isotridecanoyl-CoA; LPA(a-13:0/0:0); NAD; NADH; PA(a-13:0/i-13:0); PG(a-13:0/i-13:0); PGP(a-13:0/i-13:0); Phosphate; Pyrophosphate; Water

Reactions and transport:
1. NADH + Dihydroxyacetone phosphate + Hydrogen Ion => NAD + Glycerol 3-phosphate; enzyme: Glycerol-3-phosphate dehydrogenase [NAD(+)], cytoplasmic (GPD1)
2. Anteisotridecanoyl-CoA + Glycerol 3-phosphate => Coenzyme A + LPA(a-13:0/0:0); enzyme: Glycerol-3-phosphate acyltransferase 1, mitochondrial (GPAM)
3. LPA(a-13:0/0:0) + Isotridecanoyl-CoA => Coenzyme A + PA(a-13:0/i-13:0); enzyme: 1-acyl-sn-glycerol-3-phosphate acyltransferase epsilon (AGPAT5)
4. Cytidine triphosphate + PA(a-13:0/i-13:0) => CDP-DG(a-13:0/i-13:0) + Pyrophosphate; enzyme: Phosphatidate cytidylyltransferase 2 (CDS2); EC 2.7.7.41
5. CDP-DG(a-13:0/i-13:0) + Glycerol 3-phosphate => Cytidine monophosphate + PGP(a-13:0/i-13:0); enzyme: CDP-diacylglycerol--glycerol-3-phosphate 3-phosphatidyltransferase, mitochondrial (PGS1); EC 2.7.8.5
6. PGP(a-13:0/i-13:0) + Water => PG(a-13:0/i-13:0) + Phosphate; enzyme: Phosphatidylglycerophosphatase and protein-tyrosine phosphatase 1 (PTPMT1)
7. CDP-DG(i-24:0/i-18:0) + PG(a-13:0/i-13:0) => Cytidine monophosphate + CL(a-13:0/i-13:0/i-24:0/i-18:0); enzyme: Cardiolipin synthase (CRLS1)

Linked pathways:
Glycolysis via Dihydroxyacetone phosphate

References:
PMID 16678169, PMID 21173190, PMID 22409430, PMID 18238778, PMID 16460752, PMID 24549054, PMID 7772607, PMID 14702039, PMID 17974005